Cardiolipin Biosynthesis CL(a-13:0/i-21:0/a-13:0/i-15:0)[rac] (SMP0580536)

Organism: Bos taurus
Category: Metabolite Pathway / Metabolic
Propagated by homology from SMP0481410

Description:
Cardiolipin (CL) is an important component of the inner mitochondrial membrane where it constitutes about 20% of the total lipid composition. It is essential for the optimal function of numerous enzymes that are involved in mitochondrial energy metabolism (Wikipedia). Cardiolipin biosynthesis occurs mainly in the mitochondria, but there also exists an alternative synthesis route for CDP-diacylglycerol that takes place in the endoplasmic reticulum. This second route may supplement this pathway. All membrane-localized enzymes are coloured dark green in the image. First, dihydroxyacetone phosphate (or glycerone phosphate) from glycolysis is used by the cytosolic enzyme glycerol-3-phosphate dehydrogenase [NAD(+)] to synthesize sn-glycerol 3-phosphate. Second, the mitochondrial outer membrane enzyme glycerol-3-phosphate acyltransferase esterifies an acyl-group to the sn-1 position of sn-glycerol 3-phosphate to form 1-acyl-sn-glycerol 3-phosphate (lysophosphatidic acid or LPA). Third, the enzyme 1-acyl-sn-glycerol-3-phosphate acyltransferase converts LPA into phosphatidic acid (PA or 1,2-diacyl-sn-glycerol 3-phosphate) by esterifying an acyl-group to the sn-2 position of the glycerol backbone. PA is then transferred to the inner mitochondrial membrane to continue cardiolipin synthesis. Fourth, magnesium-dependent phosphatidate cytidylyltransferase catalyzes the conversion of PA into CDP-diacylglycerol. Fifth, CDP-diacylglycerol--glycerol-3-phosphate 3-phosphatidyltransferase synthesizes phosphatidylglycerophosphate (PGP). Sixth, phosphatidylglycerophosphatase and protein-tyrosine phosphatase dephosphorylates PGP to form phosphatidylglycerol (PG). Last, cardiolipin synthase catalyzes the synthesis of cardiolipin by transferring a phosphatidyl group from a second CDP-diacylglycerol to PG. It requires a divalent metal cation cofactor.

Reactions among these elements:
1. Dihydroxyacetone phosphate + NADH => Glycerol 3-phosphate + NAD; enzyme: Glycerol-3-phosphate dehydrogenase [NAD(+)], cytoplasmic (GPD1)
2. Anteisotridecanoyl-CoA + Glycerol 3-phosphate => Coenzyme A + LysoPA(a-13:0/0:0); enzyme: Glycerol-3-phosphate acyltransferase
3. LysoPA(a-13:0/0:0) + Isoheneicosanoyl-CoA => PA(a-13:0/i-21:0) + Coenzyme A; enzyme: 1-Acyl-sn-glycerol-3-phosphate acyltransferase epsilon
4. Cytidine triphosphate + PA(a-13:0/i-21:0) => Pyrophosphate + CDP-DG(a-13:0/i-21:0); enzyme: Phosphatidate cytidylyltransferase 2
5. CDP-DG(a-13:0/i-21:0) + Glycerol 3-phosphate => PGP(a-13:0/i-21:0) + Cytidine monophosphate; enzyme: CDP-diacylglycerol--glycerol-3-phosphate 3-phosphatidyltransferase, mitochondrial

Proteins:
Glycerol-3-phosphate dehydrogenase [NAD(+)], cytoplasmic (GPD1, Q5EA88); Glycerol-3-phosphate dehydrogenase [NAD(+)], cytoplasmic (GPD1, Q2HJE6); Phosphatidate cytidylyltransferase 2 (CDS2, A0JNC1); CDP-diacylglycerol--glycerol-3-phosphate 3-phosphatidyltransferase, mitochondrial (PGS1, Q2KJ28); Glycerol-3-phosphate acyltransferase; 1-Acyl-sn-glycerol-3-phosphate acyltransferase epsilon; Phosphatidylglycerophosphatase and protein-tyrosine phosphatase 1; Cardiolipin synthase

Genes in the diagram:
GPAM, AGPAT4, PTPMT1, CRLS1

Metabolites:
Anteisotridecanoyl-CoA; CDP-DG(a-13:0/i-15:0); CDP-DG(a-13:0/i-21:0); Coenzyme A; Cytidine monophosphate; Cytidine triphosphate; Dihydroxyacetone phosphate; Glycerol 3-phosphate; Hydrogen Ion; Isoheneicosanoyl-CoA; LysoPA(a-13:0/0:0); NAD; NADH; PA(a-13:0/i-21:0); PG(16:0/16:0); PGP(a-13:0/i-21:0); Phosphate; Pyrophosphate; Water

References:
PMID 16305752, PMID 16276094, PMID 19393038